# Cardiolipin Biosynthesis CL(16:0/25:0/25:0/a-25:0) (SMP0208315)

Organism: Homo sapiens
Category: Metabolite Pathway / Metabolic

## Description
Cardiolipin (CL) is an important component of the inner mitochondrial membrane where it constitutes about 20% of the total lipid composition. It is essential for the optimal function of numerous enzymes that are involved in mitochondrial energy metabolism (Wikipedia). Cardiolipin biosynthesis occurs mainly in the mitochondria, but there also exists an alternative synthesis route for CDP-diacylglycerol that takes place in the endoplasmic reticulum. This second route may supplement this pathway. All membrane-localized enzymes are coloured dark green in the image. First, dihydroxyacetone phosphate (or glycerone phosphate) from glycolysis is used by the cytosolic enzyme glycerol-3-phosphate dehydrogenase [NAD(+)] to synthesize sn-glycerol 3-phosphate. Second, the mitochondrial outer membrane enzyme glycerol-3-phosphate acyltransferase esterifies an acyl-group to the sn-1 position of sn-glycerol 3-phosphate to form 1-acyl-sn-glycerol 3-phosphate (lysophosphatidic acid or LPA). Third, the enzyme 1-acyl-sn-glycerol-3-phosphate acyltransferase converts LPA into phosphatidic acid (PA or 1,2-diacyl-sn-glycerol 3-phosphate) by esterifying an acyl-group to the sn-2 position of the glycerol backbone. PA is then transferred to the inner mitochondrial membrane to continue cardiolipin synthesis. Fourth, magnesium-dependent phosphatidate cytidylyltransferase catalyzes the conversion of PA into CDP-diacylglycerol. Fifth, CDP-diacylglycerol--glycerol-3-phosphate 3-phosphatidyltransferase synthesizes phosphatidylglycerophosphate (PGP). Sixth, phosphatidylglycerophosphatase and protein-tyrosine phosphatase dephosphorylates PGP to form phosphatidylglycerol (PG). Last, cardiolipin synthase catalyzes the synthesis of cardiolipin by transferring a phosphatidyl group from a second CDP-diacylglycerol to PG. It requires a divalent metal cation cofactor.

## Reactions among these elements
1. Dihydroxyacetone phosphate + NADH => Glycerol 3-phosphate + NAD; catalysed by Glycerol-3-phosphate dehydrogenase [NAD(+)], cytoplasmic (GPD1)

## Proteins
Glycerol-3-phosphate dehydrogenase [NAD(+)], cytoplasmic (GPD1, P21695); 1-Acyl-sn-glycerol-3-phosphate acyltransferase epsilon (AGPAT5, Q9NUQ2); Phosphatidate cytidylyltransferase 2 (CDS2, O95674); CDP-diacylglycerol--glycerol-3-phosphate 3-phosphatidyltransferase, mitochondrial (PGS1, Q32NB8); Phosphatidylglycerophosphatase and protein-tyrosine phosphatase 1 (PTPMT1, Q8WUK0); Glycerol-3-phosphate acyltransferase

## Genes in the diagram
GPAM

## Metabolites
CDP-DG(16:0/25:0); Coenzyme A; Cytidine monophosphate; Cytidine triphosphate; Dihydroxyacetone phosphate; Glycerol 3-phosphate; Hydrogen Ion; LysoPA(16:0/0:0); NAD; NADH; Pentacosanoyl-CoA; PG(16:0/16:0); PGP(16:0/25:0); Phosphate; Pyrophosphate; Water

## References
PMID 16678169, PMID 21173190, PMID 22409430, PMID 18238778, PMID 16460752, PMID 24549054, PMID 7772607, PMID 14702039, PMID 17974005